Ubiquinone and other terpenoid-quinone biosynthesis - Cobetia sp. D5
KEGG pathway cobd00130
Organism: Cobetia sp. D5 (Prokaryotes > Bacteria > other Gammaproteobacteria > Cobetia)
Projected from a reference pathway through KEGG orthologs, so not all of it need apply to this organism.
Only part of this genome's gene assignments is listed here.
Class: Metabolism > Metabolism of cofactors and vitamins

## Ubiquinone biosynthesis, prokaryotes, chorismate (+ polyprenyl-PP) => ubiquinol (module M00117, complete in this genome)
1) Chorismate <=> 4-Hydroxybenzoate. Reaction R01302.
2) 4-Hydroxybenzoate + all-trans-Polyprenyl diphosphate => 4-Hydroxy-3-polyprenylbenzoate. all-trans-Polyprenyl diphosphate + 4-Hydroxybenzoate <=> 4-Hydroxy-3-polyprenylbenzoate + Diphosphate (R05000, EC 2.5.1.39). Catalysed by 4-hydroxybenzoate polyprenyltransferase: ubiA (U0O11_17290).
3) 4-Hydroxy-3-polyprenylbenzoate => 2-Polyprenylphenol. 2-Polyprenylphenol + CO2 <=> 4-Hydroxy-3-polyprenylbenzoate (R04985, EC 4.1.1.98). Catalysed by 4-hydroxy-3-polyprenylbenzoate decarboxylase: ubiD (U0O11_15675).
4) 2-Polyprenylphenol => 2-Polyprenyl-6-hydroxyphenol. Reaction R08768.
5) 2-Polyprenyl-6-hydroxyphenol => 2-Polyprenyl-6-methoxyphenol. 2-Polyprenyl-6-hydroxyphenol + S-Adenosyl-L-methionine <=> 2-Polyprenyl-6-methoxyphenol + S-Adenosyl-L-homocysteine (R08769, EC 2.1.1.222). Catalysed by 2-polyprenyl-6-hydroxyphenyl methylase / 3-demethylubiquinone-9 3-methyltransferase: ubiG (U0O11_08380).
6) 2-Polyprenyl-6-methoxyphenol => 2-Methoxy-6-all-trans-polyprenyl-1,4-benzoquinol. 2-Polyprenyl-6-methoxyphenol + Oxygen <=> 2-Methoxy-6-all-trans-polyprenyl-1,4-benzoquinol + H2O (R12658, EC 1.14.13.-). Catalysed by 2-octaprenyl-6-methoxyphenol hydroxylase: ubiH (U0O11_00150).
7) 2-Methoxy-6-all-trans-polyprenyl-1,4-benzoquinol => 5-Methoxy-2-methyl-3-(all-trans-polyprenyl)benzene-1,4-diol. S-Adenosyl-L-methionine + 2-Methoxy-6-all-trans-polyprenyl-1,4-benzoquinol <=> S-Adenosyl-L-homocysteine + 5-Methoxy-2-methyl-3-(all-trans-polyprenyl)benzene-1,4-diol (R09737, EC 2.1.1.201). Catalysed by demethylmenaquinone methyltransferase / 2-methoxy-6-polyprenyl-1,4-benzoquinol methylase: ubiE (U0O11_15595).
8) 5-Methoxy-2-methyl-3-(all-trans-polyprenyl)benzene-1,4-diol => 3-Demethylubiquinol. 5-Methoxy-2-methyl-3-(all-trans-polyprenyl)benzene-1,4-diol + Reduced acceptor + Oxygen <=> 3-Demethylubiquinol + Acceptor + H2O (R12067, EC 1.14.99.60). Catalysed by 3-demethoxyubiquinol 3-hydroxylase: coq7 (U0O11_01700).
9) 3-Demethylubiquinol => Ubiquinol. S-Adenosyl-L-methionine + 3-Demethylubiquinol <=> S-Adenosyl-L-homocysteine + Ubiquinol (R12657, EC 2.1.1.64). Catalysed by 2-polyprenyl-6-hydroxyphenyl methylase / 3-demethylubiquinone-9 3-methyltransferase: ubiG.

## Further reactions
- Demethylmenaquinol => Menaquinol. Demethylmenaquinol + S-Adenosyl-L-methionine <=> Menaquinol + S-Adenosyl-L-homocysteine (R09736, EC 2.1.1.163). Catalysed by demethylmenaquinone methyltransferase / 2-methoxy-6-polyprenyl-1,4-benzoquinol methylase: ubiE.
- Links 2-Polyprenyl-3-methyl-6-methoxy-1,4-benzoquinone and 2-Polyprenyl-3-methyl-5-hydroxy-6-methoxy-1,4-benzoquinone. 2-Polyprenyl-3-methyl-6-methoxy-1,4-benzoquinone + Reduced acceptor + Oxygen <=> 2-Polyprenyl-3-methyl-5-hydroxy-6-methoxy-1,4-benzoquinone + Acceptor + H2O (R08775, EC 1.14.13.-). Catalysed by 3-demethoxyubiquinol 3-hydroxylase: coq7.
- 2-Polyprenyl-6-methoxyphenol + Oxygen <=> 2-Polyprenyl-6-methoxy-1,4-benzoquinone + H2O (R08773, EC 1.14.13.-). Catalysed by 2-octaprenyl-6-methoxyphenol hydroxylase: ubiH.
- 2-Polyprenyl-6-methoxy-1,4-benzoquinone + S-Adenosyl-L-methionine <=> 2-Polyprenyl-3-methyl-6-methoxy-1,4-benzoquinone + S-Adenosyl-L-homocysteine (R08774). Catalysed by demethylmenaquinone methyltransferase / 2-methoxy-6-polyprenyl-1,4-benzoquinol methylase: ubiE.

## Modules complete in this genome
- Ubiquinone biosynthesis, prokaryotes, chorismate (+ polyprenyl-PP) => ubiquinol (M00117)
